Pathway: Base excision repair - Alcaligenes faecalis JQ135
KEGG pathway afq03410
Organism: Alcaligenes faecalis JQ135 (Prokaryotes > Bacteria > Betaproteobacteria > Alcaligenes)
The steps and any description are KEGG's general ones. This genome's genes are matched to them by orthology.
Class: Genetic Information Processing > Replication and repair

[Genes]
- nth (AFA_13235): endonuclease III [K10773; EC 3.2.2.-, 4.2.99.18]
- AFA_01260: uracil-DNA glycosylase [K03648; EC 3.2.2.27]
- mutY (AFA_15860): A/G-specific adenine glycosylase [K03575; EC 3.2.2.31]
- AFA_04700: 3-methyladenine DNA glycosylase [K03652; EC 3.2.2.21]
- AFA_02785: DNA-formamidopyrimidine glycosylase [K10563; EC 3.2.2.23, 4.2.99.18]
- AFA_04560: DNA-3-methyladenine glycosylase [K01247; EC 3.2.2.21]
- AFA_15630: hypothetical protein [K01247; EC 3.2.2.21]
- AFA_13310: uracil-DNA glycosylase [K21929; EC 3.2.2.27]
- xth (AFA_10480): exodeoxyribonuclease III [K01142; EC 3.1.11.2]
- xth (AFA_15925): exodeoxyribonuclease III [K01142; EC 3.1.11.2]
- AFA_05155: DNA polymerase I [K02335; EC 2.7.7.7]
- recJ (AFA_07785): single-stranded-DNA-specific exonuclease RecJ [K07462; EC 3.1.-.-]
- AFA_13290: DNA ligase (NAD(+)) LigA [K01972; EC 6.5.1.2]
